Glyoxylate and dicarboxylate metabolism - Mycobacterium tuberculosis variant bovis BCG Tokyo 172
KEGG pathway mbt00630
Organism: Mycobacterium tuberculosis variant bovis BCG Tokyo 172 (Prokaryotes > Bacteria > Actinomycetota > Mycobacterium)
Derived from the reference map by orthology, which does not show that the pathway is active here.
Class: Metabolism > Carbohydrate metabolism

Glyoxylate cycle (module M00012, complete in this genome):
1) Acetyl-CoA + Oxaloacetate <=> Citrate. Citrate + CoA <=> Acetyl-CoA + H2O + Oxaloacetate (R00351, EC 2.3.3.1, 2.3.3.5). Catalysed by citrate synthase: citA (JTY_0911), gltA (JTY_0918); 2-methylcitrate synthase: gltA1 (JTY_1165).
2) Citrate <=> cis-Aconitate. Citrate <=> cis-Aconitate + H2O (R01325, EC 4.2.1.3). Catalysed by aconitate hydratase A / 2-methylisocitrate dehydratase: acn (JTY_1512).
3) cis-Aconitate <=> Isocitrate. Isocitrate <=> cis-Aconitate + H2O (R01900, EC 4.2.1.3). Catalysed by aconitate hydratase A / 2-methylisocitrate dehydratase: acn.
4) Isocitrate => Glyoxylate. Isocitrate <=> Succinate + Glyoxylate (R00479, EC 4.1.3.1). Catalysed by isocitrate/methylisocitrate lyase: icl (JTY_0477), aceA (JTY_1938).
5) Acetyl-CoA + Glyoxylate <=> (S)-Malate. (S)-Malate + CoA <=> Acetyl-CoA + H2O + Glyoxylate (R00472, EC 2.3.3.9). Catalysed by malate synthase: glcB (JTY_1856).
6) (S)-Malate <=> Oxaloacetate. (S)-Malate + NAD+ <=> Oxaloacetate + NADH + H+ (R00342, EC 1.1.1.37). Catalysed by malate dehydrogenase: mdh (JTY_1275).

Propanoyl-CoA metabolism, propanoyl-CoA => succinyl-CoA (module M00741, complete in this genome):
1) Propanoyl-CoA => (S)-Methylmalonyl-CoA. ATP + Propanoyl-CoA + HCO3- <=> ADP + Orthophosphate + (S)-Methylmalonyl-CoA (R01859, EC 6.4.1.3). Catalysed by acetyl-CoA/propionyl-CoA/long-chain acyl-CoA carboxylase, biotin carboxylase, biotin carboxyl carrier protein: accA3 (JTY_3310); acetyl-CoA/propionyl-CoA carboxylase carboxyl transferase subunit: accD6 (JTY_2258); propionyl-CoA/long-chain acyl-CoA carboxylase carboxyl transferase subunit: accD5 (JTY_3305); acyl-CoA carboxylase epsilon subunit: JTY_3306.
2) (S)-Methylmalonyl-CoA => (R)-Methylmalonyl-CoA. (R)-Methylmalonyl-CoA <=> (S)-Methylmalonyl-CoA (R02765, EC 5.1.99.1). Catalysed by methylmalonyl-CoA/ethylmalonyl-CoA epimerase: JTY_1358.
3) (R)-Methylmalonyl-CoA <=> Succinyl-CoA (R00833, EC 5.4.99.2). Catalysed by methylmalonyl-CoA mutase: mutA (JTY_1530), mutB (JTY_1531).

Further reactions:
- Acetyl-CoA => Acetoacetyl-CoA. 2 Acetyl-CoA <=> CoA + Acetoacetyl-CoA (R00238, EC 2.3.1.9). Catalysed by acetyl-CoA C-acetyltransferase: fadA2 (JTY_0250), fadA (JTY_0881), JTY_0936, fadA3 (JTY_1105), fadA4 (JTY_1359), JTY_1887, JTY_3588.
- (2S)-Ethylmalonyl-CoA <=> (2R)-Ethylmalonyl-CoA (R09979, EC 5.1.99.1). Catalysed by methylmalonyl-CoA/ethylmalonyl-CoA epimerase: JTY_1358.
- Glycolate + Oxygen <=> Glyoxylate + Hydrogen peroxide (R00475, EC 1.1.3.15). Catalysed by glycolate dehydrogenase FAD-linked subunit: JTY_2289.
- Glycine => L-Serine. 5,10-Methylenetetrahydrofolate + Glycine + H2O <=> Tetrahydrofolate + L-Serine (R00945, EC 2.1.2.1). Catalysed by glycine hydroxymethyltransferase: glyA2 (JTY_0072), glyA (JTY_1126).
- Glycine => Ammonia. Glycine + Tetrahydrofolate + NAD+ <=> 5,10-Methylenetetrahydrofolate + Ammonia + CO2 + NADH + H+ (R01221, EC 1.4.1.27). Catalysed by glycine cleavage system P protein (glycine dehydrogenase): gcvB (JTY_1851); dihydrolipoyl dehydrogenase: lpd (JTY_0472); glycine cleavage system T protein (aminomethyltransferase): gcvT (JTY_2221); glycine cleavage system H protein: gcvH (JTY_1845).
- Oxalyl-CoA => Formyl-CoA. Oxalyl-CoA <=> Formyl-CoA + CO2 (R01908, EC 4.1.1.8). Catalysed by oxalyl-CoA decarboxylase: oxcA (JTY_0122).
- 2-Oxoglutarate + Glyoxylate => 2-Hydroxy-3-oxoadipate. 2-Hydroxy-3-oxoadipate + CO2 <=> 2-Oxoglutarate + Glyoxylate (R00474, EC 2.2.1.5). Catalysed by multifunctional 2-oxoglutarate metabolism enzyme: kgd (JTY_1283).
- Glycolate => Glyoxylate. Glycolate + Acceptor <=> Glyoxylate + Reduced acceptor (R00476, EC 1.1.99.14). Catalysed by glycolate dehydrogenase FAD-linked subunit: JTY_2289.
- L-Glutamate => L-Glutamine. ATP + L-Glutamate + Ammonia <=> ADP + Orthophosphate + L-Glutamine (R00253, EC 6.3.1.2). Catalysed by glutamine synthetase: glnA3 (JTY_1899), glnA1 (JTY_2231), glnA2 (JTY_2233), glnA4 (JTY_2877).
- D-Glycerate => 2-Phospho-D-glycerate. D-Glycerate + ATP <=> 2-Phospho-D-glycerate + ADP (R08572, EC 2.7.1.165). Catalysed by glycerate 2-kinase: JTY_2215.
- N-Formylderivatives => Formate. 10-Formyltetrahydrofolate + H2O <=> Formate + Tetrahydrofolate (R00944, EC 3.5.1.10). Catalysed by formyltetrahydrofolate deformylase: purU (JTY_2980).

Modules complete in this genome:
- Glyoxylate cycle (M00012)
- Propanoyl-CoA metabolism, propanoyl-CoA => succinyl-CoA (M00741)
- Glycine cleavage system (M00621)
